A KEGG organism pathway
Organism: Clostridium botulinum H04402 065 (Prokaryotes > Bacteria > Clostridia > Clostridium)
The steps and any description are KEGG's general ones. This genome's genes are matched to them by orthology.

Reaction sequence 1 (genes listed for only part of it)
1) UDP-N-acetyl-alpha-D-glucosamine => UDP-N-acetyl-2-amino-2-deoxy-D-glucuronate. UDP-N-acetyl-alpha-D-glucosamine + 2 NAD+ + H2O <=> UDP-N-acetyl-2-amino-2-deoxy-D-glucuronate + 2 NADH + 2 H+ (R00421, EC 1.1.1.136). Catalysed by UDP-N-acetyl-D-glucosamine dehydrogenase: H04402_03185.
2) UDP-N-acetyl-2-amino-2-deoxy-D-glucuronate => UDP-2-acetamido-2-deoxy-alpha-D-ribo-hex-3-uluronate. UDP-N-acetyl-2-amino-2-deoxy-D-glucuronate + NAD+ <=> UDP-2-acetamido-2-deoxy-alpha-D-ribo-hex-3-uluronate + NADH + H+ (R10140, EC 1.1.1.335). Catalysed by UDP-N-acetyl-2-amino-2-deoxyglucuronate dehydrogenase: H04402_03184.
3) UDP-2-acetamido-2-deoxy-alpha-D-ribo-hex-3-uluronate => UDP-2-acetamido-3-amino-2,3-dideoxy-alpha-D-glucuronate. Reaction R10141. No gene is listed for this step.
4) UDP-2-acetamido-3-amino-2,3-dideoxy-alpha-D-glucuronate => UDP-2,3-diacetamido-2,3-dideoxy-alpha-D-glucuronate. Reaction R10100. No gene is listed for this step.
5) UDP-2,3-diacetamido-2,3-dideoxy-alpha-D-glucuronate <=> UDP-2,3-diacetamido-2,3-dideoxy-alpha-D-mannuronate (R09600, EC 5.1.3.23). Catalysed by UDP-GlcNAc3NAcA epimerase: H04402_03177.

Reaction sequence 2 (genes listed for only part of it)
1) D-Glucose 1-phosphate => dTDP-glucose. dTTP + D-Glucose 1-phosphate <=> Diphosphate + dTDP-glucose (R02328, EC 2.7.7.24). Catalysed by glucose-1-phosphate thymidylyltransferase: H04402_02079.
2) dTDP-glucose => dTDP-4-oxo-6-deoxy-D-glucose. dTDP-glucose <=> dTDP-4-oxo-6-deoxy-D-glucose + H2O (R06513, EC 4.2.1.46). Catalysed by dTDP-glucose 4,6-dehydratase: H04402_02080.
3) dTDP-4-oxo-6-deoxy-D-glucose => dTDP-4-dehydro-beta-L-rhamnose. Reaction R06514. No gene is listed for this step.
4) dTDP-4-dehydro-beta-L-rhamnose => dTDP-L-rhamnose. Reaction R02777. No gene is listed for this step.

Further reactions
- UDP-N-acetyl-alpha-D-glucosamine => UDP-2-acetamido-2,6-dideoxy-beta-L-arabino-hexos-4-ulose. UDP-N-acetyl-alpha-D-glucosamine <=> UDP-2-acetamido-2,6-dideoxy-beta-L-arabino-hexos-4-ulose + H2O (R09697, EC 4.2.1.115). Catalysed by UDP-N-acetylglucosamine 4,6-dehydratase: H04402_02804.
- 2,4-Bis(acetamido)-2,4,6-trideoxy-beta-L-altropyranose => Pseudaminic acid. 2,4-Bis(acetamido)-2,4,6-trideoxy-beta-L-altropyranose + Phosphoenolpyruvate + H2O <=> Pseudaminic acid + Orthophosphate (R09841, EC 2.5.1.97). Catalysed by pseudaminic acid synthase: H04402_02802.
- UDP-N-acetyl-alpha-D-glucosamine <=> UDP-N-acetyl-D-mannosamine (R00420, EC 5.1.3.14). Catalysed by UDP-N-acetylglucosamine 2-epimerase (non-hydrolysing): H04402_00139.
- D-Mannose 1-phosphate <=> GDP-mannose. GTP + D-Mannose 1-phosphate <=> Diphosphate + GDP-mannose (R00885, EC 2.7.7.13). Catalysed by mannose-1-phosphate guanylyltransferase: H04402_00093.
- D-Glucose 1-phosphate <=> UDP-glucose. UTP + D-Glucose 1-phosphate <=> Diphosphate + UDP-glucose (R00289, EC 2.7.7.9). Catalysed by UTP--glucose-1-phosphate uridylyltransferase: H04402_03194.
- N-Acetyl-alpha-D-glucosamine 1-phosphate => UDP-N-acetyl-alpha-D-glucosamine. UTP + N-Acetyl-alpha-D-glucosamine 1-phosphate <=> Diphosphate + UDP-N-acetyl-alpha-D-glucosamine (R00416, EC 2.7.7.23). Catalysed by bifunctional UDP-N-acetylglucosamine pyrophosphorylase / glucosamine-1-phosphate N-acetyltransferase: H04402_03647.

Name of this pathway: O-Antigen nucleotide sugar biosynthesis - Clostridium botulinum H04402 065
KEGG pathway cbj00541
Class: Metabolism > Glycan biosynthesis and metabolism
